Cysteine and methionine metabolism in Corynebacterium urealyticum DSM 7111
Subsystem of 1267754.3 (emmamglass/Bacterial_Pathogens_GENRE_Database), a genome-scale metabolic model of Corynebacterium urealyticum DSM 7111. It holds 15 reactions and 16 genes.
The model file names no subsystems; reactions are grouped by the subsystem or pathway that their identifiers have in BiGG, VMH, KEGG or MetaCyc, so a group may be only a fragment of its pathway.
The model names genes by KEGG entries, such as bri:FDF13_08965. These are probably homologs, not this organism's own genes.

1. 3-Mercaptopyruvate:cyanide sulfurtransferase (rxn02229_c), EC 2.8.1.2
   Mercaptopyruvate + Sulfite <-> Pyruvate + H2S2O3  (cytosol)
   Genes: bri:FDF13_08965 or cur:cu1802

2. L-Cystine L-Cysteine-Lyase (Deaminating) (rxn01735_c), EC 4.4.1.1, 4.4.1.8
   L-Cystine + H2O <-> Thiocysteine + NH3 + Pyruvate  (cytosol)
   Genes: cur:cu1343

3. Serine Acetyltransferase (rxn27109_c), EC 2.3.1.30
   Acetyl-CoA + L-Serine <-> O-Acetyl-L-serine + CoA  (cytosol)
   Genes: cua:CU7111_1536 or mbn:Mboo_1982 or mhz:Metho_0595

4. Cysteine Synthase (rxn32343_c), EC 2.5.1.47, 2.5.1.65
   H2S + O-Acetyl-L-serine -> Acetate + L-Cysteine  (cytosol)
   Genes: cua:CU7111_1535

5. L-Cysteine Hydrogen-Sulfide-Lyase (Deaminating; Pyruvate-Forming) (rxn33352_c), EC 4.1.99.1, 4.4.1.1, 4.4.1.28
   H2O + L-Cysteine -> NH3 + Pyruvate + H+ + H2S  (cytosol)
   Genes: cur:cu1343

6. O-Acetyl-L-Homoserine:Hydrogen Sulfide S-(3-Amino-3-Carboxypropyl)Transferase (rxn35281_c), EC 2.5.1.49, 4.2.99.10
   H2S + O-Acetyl-L-homoserine -> Acetate + Homocysteine  (cytosol)
   Genes: cua:CU7111_0416

7. ADENOSYLHOMOCYSTEINASE-RXN (rxn33400_c), EC 3.3.1.1
   H2O + S-Adenosyl-homocysteine <-> Homocysteine + Adenosine  (cytosol)
   Genes: cua:CU7111_0471

8. 5-Methyltetrahydropteroyltriglutamate---Homocysteine S-Methyltransferase (rxn35284_c), EC 2.1.1.14
   5-Methyltetrahydropteroyltri-L-glutamate + Homocysteine -> Tetrahydropteroyltri-L-glutamate + L-Methionine  (cytosol)
   Genes: cur:cu1584 or cua:CU7111_1704

9. Methionine Adenosyltransferase (rxn28979_c), EC 2.5.1.6
   H2O + ATP + L-Methionine -> Phosphate + PPi + S-Adenosyl-L-methionine + H+  (cytosol)
   Genes: cur:cu0975

10. DNA (cytosine-5-)-methyltransferase (rxn35283_c), EC 2.1.1.37
   DNA cytosine + S-Adenosyl-L-methionine <-> DNA 5-methylcytosine + S-Adenosyl-homocysteine + H+  (cytosol)
   Genes: plh:VT85_23895

11. 5-Methyltetrahydrofolate:L-homocysteine S-methyltransferase (rxn00693_c), EC 2.1.1.13
   5-Methyltetrahydrofolate + Homocysteine <-> L-Methionine + Tetrahydrofolate  (cytosol)

12. Homoserine O-Succinyltransferase (rxn33981_c), EC 2.3.1.46
   Succinyl-CoA + L-Homoserine -> O-Succinyl-L-homoserine + CoA  (cytosol)
   Genes: ssyi:EKG83_28255 or cua:CU7111_0415

13. Acetyl-CoA:L-homoserine O-acetyltransferase (rxn01303_c), EC 2.3.1.31
   Acetyl-CoA + L-Homoserine -> O-Acetyl-L-homoserine + CoA  (cytosol)
   Genes: ssyi:EKG83_28255 or cua:CU7111_0415

14. Beta-cystathionase (rxn30634_c), EC 4.4.1.8
   (2R)-2-azaniumyl-4-{[(2R)-2-azaniumyl-2-carboxylatoethyl]sulfanyl}butanoate + H2O -> NH3 + Pyruvate + Homocysteine  (cytosol)
   Genes: cur:cu1343

15. (R)-2-hydroxyacid:NAD+ oxidoreductase (rxn04934_c), EC 1.1.1.272, 1.1.1.337
   (2R)-3-Sulfolactate + NAD <-> 3-Sulfopyruvate + NADH + H+  (cytosol)
   Genes: cua:CU7111_1356